Transport, ABC system in an organism or community that the file does not name
Subsystem of SRR9274662.asm1 (Gibbons-Lab/2021_microbiome_course_data), a genome-scale metabolic model of an organism or community that the file does not name. It holds 6 reactions and 6 genes.
The model file names no subsystems; reactions are grouped by the subsystem or pathway that their identifiers have in BiGG, VMH, KEGG or MetaCyc, so a group may be only a fragment of its pathway.

1. GABA transport via ABC system  periplasm
   4-Aminobutanoate [periplasm] + ATP [cytosol] + H2O [cytosol] → 4-Aminobutanoate [cytosol] + ADP [cytosol] + H+ [cytosol] + Phosphate [cytosol]
   Genes: k141_90_257

2. Carnosine transport via ABC system  periplasm
   ATP [cytosol] + L-Carnosine [periplasm] + H2O [cytosol] → ADP [cytosol] + L-Carnosine [cytosol] + H+ [cytosol] + Phosphate [cytosol]

3. Phenylacetaldehyde transport via ABC system  periplasm
   ATP [cytosol] + H2O [cytosol] + Phenylacetaldehyde [periplasm] → ADP [cytosol] + H+ [cytosol] + Phenylacetaldehyde [cytosol] + Phosphate [cytosol]
   Genes: k141_47_20

4. Phenyl ethylamine transport via ABC system  periplasm
   ATP [cytosol] + H2O [cytosol] + Phenethylamine [periplasm] → ADP [cytosol] + H+ [cytosol] + Phenethylamine [cytosol] + Phosphate [cytosol]
   Genes: k141_47_20

5. Siroheme transport via ABC system  periplasm to cytosol
   ATP [cytosol] + H2O [cytosol] + Siroheme [periplasm] → ADP [cytosol] + H+ [cytosol] + Phosphate [cytosol] + Siroheme [cytosol]
   Genes: k141_64_16 and k141_90_254

6. Urea transport via ABC system (periplasm)
   ATP [cytosol] + H2O [cytosol] + Urea [periplasm] → ADP [cytosol] + H+ [cytosol] + Phosphate [cytosol] + Urea [cytosol]
   Genes: k141_33_35 or k141_90_230